One subsystem of AGORA 1.03 Eubacterium eligens ATCC 27750, a genome-scale metabolic model of Eubacterium eligens ATCC 27750: 13 reactions and 16 genes.

- L-aspartate(1-) + ATP -> 4-Phospho-L-aspartate + ADP in the cytosol. aspartate kinase, irreversible, encoded by 515620.4.peg.355.
- L-Aspartate 4-semialdehyde + NADP+ + phosphate <-> 4-Phospho-L-aspartate + H+ + NADPH in the cytosol. aspartate-semialdehyde dehydrogenase (EC 1.2.1.11), encoded by 515620.4.peg.1176.
- Choline + NAD+ -> betaine aldehyde + H+ + NADH in the cytosol. choline dehydrogenase (EC 1.1.1, 1.1.1.1), encoded by g.1895.peg.466 or g.1895.peg.1517 or g.1895.peg.1533.
- S-Aminomethyldihydrolipoylprotein + 5,6,7,8-Tetrahydrofolate -> Dihydrolipolprotein + 5,10-Methylenetetrahydrofolate + Ammonium in the cytosol. glycine cleavage complex (EC 2.1.2.10), encoded by g.1895.peg.2582.
- L-serine + 5,6,7,8-Tetrahydrofolate <-> Glycine + H2O + 5,10-Methylenetetrahydrofolate in the cytosol. Glycine Hydroxymethyltransferase, Reversible (EC 2.1.2.1), encoded by 515620.4.peg.538.
- L-homoserine + NAD+ <-> L-Aspartate 4-semialdehyde + H+ + NADH in the cytosol. homoserine dehydrogenase (NADH), encoded by 515620.4.peg.1357 or 515620.4.peg.354.
- L-homoserine + NADP+ <-> L-Aspartate 4-semialdehyde + H+ + NADPH in the cytosol. homoserine dehydrogenase (NADPH) (EC 1.1.1.3), encoded by 515620.4.peg.1357 or 515620.4.peg.354.
- ATP + L-homoserine -> ADP + H+ + O-phosphonato-L-homoserine(2-) in the cytosol. homoserine kinase (EC 2.7.1.39), encoded by 515620.4.peg.2055 or 515620.4.peg.540.
- H2O + O-phosphonato-L-homoserine(2-) -> phosphate + L-threonine in the cytosol. Threonine Synthase (EC 4.2.3.1), encoded by 515620.4.peg.1289.
- L-threonine -> 2-Oxobutanoate + Ammonium in the cytosol. L-Threonine Deaminase (EC 4.3.1.19), encoded by 515620.4.peg.986.
- 3-Phospho-D-glycerate + NAD+ <-> 3-phosphonatooxypyruvate(3-) + H+ + NADH in the cytosol. 3-Phospho-D-glycerateNAD+ 2-oxidoreductase, encoded by 515620.4.peg.49 or 515620.4.peg.707.
- 3-phosphonatooxypyruvate(3-) + L-glutamate(1-) -> 2-Oxoglutarate + O-Phospho-L-serine in the cytosol. Phosphoserine Transaminase (EC 2.6.1.52), encoded by 515620.4.peg.706.
- H2O + O-Phospho-L-serine -> phosphate + L-serine in the cytosol. Phosphoserine Phosphatase (L-Serine) (EC 3.1.3.3), encoded by 515620.4.peg.2055.

Subsystem: Glycine, serine, alanine, and threonine metabolism